MEint4252_SEED_model (joshamilton/Hamilton_acI_2017): Citrate cycle (TCA cycle)
Organism: an organism or community that the file does not name
10 reactions and 10 genes.
The model file names no subsystems; reactions are grouped by the subsystem or pathway that their identifiers have in BiGG, VMH, KEGG or MetaCyc, so a group may be only a fragment of its pathway.

1. Isocitrate:NADP+ oxidoreductase (decarboxylating), EC 1.1.1.42
   NADP + Isocitrate <-> H+ + Oxalosuccinate + NADPH  (cytosol_0)
   Genes: MEint4252_CDS_1414

2. Oxalosuccinate:NADP+ oxidoreductase (decarboxylating), EC 1.1.1.42
   H+ + Oxalosuccinate -> CO2 + 2-Oxoglutarate  (cytosol_0)
   Genes: MEint4252_CDS_1414

3. 2-Oxoglutarate:Thiamin diphosphate 2-oxidoreductase(decarboxylating, EC 1.2.4.2
   H+ + 2-Oxoglutarate + TPP -> 3-Carboxy-1-hydroxypropyl-ThPP + CO2  (cytosol_0)
   Genes: MEint4252_CDS_1908 or MEint4252_CDS_1708

4. 3-Carboxy-1-hydroxypropyl-ThPP:lipoamde, EC 1.2.4.2
   Lipoamide + 3-Carboxy-1-hydroxypropyl-ThPP <-> S-Succinyldihydrolipoamide + TPP  (cytosol_0)
   Genes: MEint4252_CDS_1908 or MEint4252_CDS_1708

5. (S)-malate:NAD+ oxidoreductase, EC 1.1.1.37
   L-Malate + NAD <-> H+ + Oxaloacetate + NADH  (cytosol_0)
   Genes: MEint4252_CDS_1415

6. Citrate oxaloacetate-lyase ((pro-3S)-CH2COO- -> acetyl-CoA), EC 2.3.3.1
   Oxaloacetate + H2O + Acetyl-CoA -> Citrate + H+ + CoA  (cytosol_0)
   Genes: MEint4252_CDS_1820 or MEint4252_CDS_1168

7. citrate hydro-lyase, EC 4.2.1.3
   Citrate <-> cis-Aconitate + H2O  (cytosol_0)
   Genes: unknown gene and MEint4252_CDS_1574

8. isocitrate hydro-lyase, EC 4.2.1.3
   Isocitrate <-> cis-Aconitate + H2O  (cytosol_0)
   Genes: unknown gene and MEint4252_CDS_1574

9. (S)-Malate hydro-lyase, EC 4.2.1.2
   L-Malate <-> H2O + Fumarate  (cytosol_0)
   Genes: MEint4252_CDS_1832

10. Succinate:CoA ligase (ADP-forming), EC 6.2.1.4
   Succinate + ATP + CoA <-> Succinyl-CoA + Phosphate + ADP  (cytosol_0)
   Genes: MEint4252_CDS_1616 and MEint4252_CDS_1617

Genes: MEint4252_CDS_1414, MEint4252_CDS_1415, MEint4252_CDS_1574, MEint4252_CDS_1908, MEint4252_CDS_1708, MEint4252_CDS_1832, MEint4252_CDS_1820, MEint4252_CDS_1168, MEint4252_CDS_1616, MEint4252_CDS_1617